carveme_model (zimmmermann-kogadeeva-group/GEMsembler): Glycolysis / Gluconeogenesis
Organism: an organism or community that the file does not name
27 reactions and 39 genes.
The model file names no subsystems; reactions are grouped by the subsystem or pathway that their identifiers have in BiGG, VMH, KEGG or MetaCyc, so a group may be only a fragment of its pathway.

1. 6-phospho-beta-glucosidase, EC 3.2.1.86
   H2O + Salicin 6-phosphate <-> 2-(Hydroxymethyl)phenol + D-Glucose 6-phosphate  (cytosol)
   Genes: WP_011101391.1
   MetaNetX MNXR95104

2. Glucose-6-phosphate phosphatase, EC 3.1.3.58, 3.1.3.9
   D-Glucose 6-phosphate + H2O -> D-Glucose + Phosphate  (cytosol)
   Genes: WP_003641650.1 or WP_003643989.1 or WP_003644859.1
   Rhea 16689, 16690; KEGG R00303; MetaNetX MNXR99912

3. Aldose 1-epimerase (glucose)
   D-Glucose (glc__bD_c) <-> D-Glucose (glc__D_c)  (cytosol)
   Genes: WP_003643991.1
   MetaNetX MNXR138465

4. GalMr_2
   Alpha D-glucose <-> D-Glucose  (cytosol)
   Genes: WP_011101568.1

5. Hexokinase (D-glucose:ATP), EC 2.7.1.1, 2.7.1.2
   ATP + D-Glucose -> ADP + D-Glucose 6-phosphate + H+  (cytosol)
   Genes: WP_003644304.1 or WP_011101842.1 or WP_011102225.1
   Rhea 17825, 17826; KEGG R00299; MetaNetX MNXR100612

6. Glucose-6-phosphate isomerase, EC 5.3.1.9
   D-Glucose 6-phosphate <-> D-Fructose 6-phosphate  (cytosol)
   Genes: WP_003642759.1
   MetaNetX MNXR102535

7. Glucose 6 phosphate isomerase, EC 5.3.1.9
   Beta D glucose 6 phosphate <-> D-Fructose 6-phosphate  (cytosol)
   Genes: WP_003642759.1
   KEGG R03321; MetaNetX MNXR99910

8. Phosphofructokinase, EC 2.7.1.11
   ATP + D-Fructose 6-phosphate -> ADP + D-Fructose 1,6-bisphosphate + H+  (cytosol)
   Genes: WP_003640604.1
   Rhea 16109, 16110; MetaNetX MNXR102507

9. Fructose-bisphosphate aldolase, EC 4.1.2.13
   D-Fructose 1,6-bisphosphate <-> Dihydroxyacetone phosphate + Glyceraldehyde 3-phosphate  (cytosol)
   Genes: WP_003641904.1
   Rhea 14729, 14730; KEGG R01068; MetaNetX MNXR99459

10. Triose-phosphate isomerase, EC 5.3.1.1
   Dihydroxyacetone phosphate <-> Glyceraldehyde 3-phosphate  (cytosol)
   Genes: WP_003643975.1
   Rhea 18585, 18586; KEGG R01015; MetaNetX MNXR104918

11. Glyceraldehyde-3-phosphate dehydrogenase, EC 1.2.1.12, 1.2.1.59
   Glyceraldehyde 3-phosphate + NAD+ + Phosphate <-> 3-Phospho-D-glyceroyl phosphate + H+ + NADH  (cytosol)
   Genes: WP_003643974.1
   Rhea 10300, 10301; KEGG R01061; MetaNetX MNXR100040

12. Glyceraldehyde-3-phosphate dehydrogenase (NAD(P)+) (phosphorylating), EC 1.2.1.13, 1.2.1.59
   3-Phospho-D-glyceroyl phosphate + H+ + NADPH -> Glyceraldehyde 3-phosphate + NADP+ + Phosphate  (cytosol)
   Genes: WP_003643974.1
   Rhea 10296, 10297; KEGG R01063; MetaNetX MNXR100041

13. Phosphoglycerate kinase, EC 2.7.2.3
   3-Phospho-D-glycerate + ATP <-> 3-Phospho-D-glyceroyl phosphate + ADP  (cytosol)
   Genes: WP_003641045.1
   Rhea 14801, 14802; KEGG R01512; MetaNetX MNXR102538

14. Fructose-bisphosphatase, EC 3.1.3.11
   D-Fructose 1,6-bisphosphate + H2O -> D-Fructose 6-phosphate + Phosphate  (cytosol)
   Genes: WP_003646508.1
   Rhea 11064, 11065; MetaNetX MNXR99465

15. Glucose-6-phosphateisomerase,glycosome
   Alpha-D-glucose 6 phosphate <-> D-Fructose 6-phosphate  (cytosol)
   Genes: WP_003642759.1

16. Enolase, EC 4.2.1.11
   D-Glycerate 2-phosphate <-> H2O + Phosphoenolpyruvate  (cytosol)
   Genes: WP_003643976.1 or WP_011101591.1
   Rhea 10164, 10165; KEGG R00658; MetaNetX MNXR97932

17. Pyruvate kinase, EC 2.7.1.40
   ADP + H+ + Phosphoenolpyruvate -> ATP + Pyruvate  (cytosol)
   Genes: WP_003640603.1
   Rhea 18157, 18158; KEGG R00200; MetaNetX MNXR103371

18. L-lactate dehydrogenase, EC 1.1.1.27
   L-Lactate + NAD+ <-> H+ + NADH + Pyruvate  (cytosol)
   Genes: WP_003642078.1 or WP_003644108.1 or WP_003644197.1 or WP_011100973.1
   Rhea 23444, 23445; KEGG R00703; MetaNetX MNXR101040

19. Pyruvate dehydrogenase, EC 1.2.1.51, 1.2.4.1, 1.8.1.4, 2.3.1.12
   CoA + NAD+ + Pyruvate -> Acetyl-CoA + CO2 + NADH  (cytosol)
   Genes: WP_003639044.1 or (WP_003639044.1 and WP_003640822.1 and WP_011101671.1 and WP_011101672.1)
   Rhea 28042, 28043; KEGG R00209; MetaNetX MNXR102425

20. Phosphoenolpyruvate synthase, EC 2.7.9.2
   ATP + H2O + Pyruvate -> AMP + 2 H+ + Phosphoenolpyruvate + Phosphate  (cytosol)
   Genes: WP_003646028.1
   Rhea 11364, 11365; KEGG R00199; MetaNetX MNXR103140

21. Glucose-1-phosphatase, EC 3.1.3.10
   D-Glucose 1-phosphate + H2O -> D-Glucose + Phosphate  (cytosol)
   Genes: WP_003646508.1
   Rhea 19933, 19934; KEGG R00304; MetaNetX MNXR99844

22. Glycine-cleavage complex, EC 1.8.1.4
   Dihydrolipolprotein H2S2X + NAD+ -> H+ + Lipoylprotein S2X + NADH  (cytosol)
   Genes: WP_011100958.1
   KEGG R03815; MetaNetX MNXR100069

23. Glucose-1-phosphate adenylyltransferase, EC 2.7.7.27
   ATP + D-Glucose 1-phosphate + H+ -> ADPglucose + Diphosphate  (cytosol)
   Genes: WP_003641645.1 and WP_003641646.1
   Rhea 12120, 12121; KEGG R00948; MetaNetX MNXR100243

24. Glucokinase/hexokinase (glc-A)
   ATP + Alpha D-glucose -> ADP + Alpha-D-glucose 6 phosphate + H+  (cytosol)
   Genes: WP_011102225.1

25. Phosphoglycerate mutase, EC 5.4.2.1, 5.4.2.11, 5.4.2.12
   D-Glycerate 2-phosphate <-> 3-Phospho-D-glycerate  (cytosol)
   Genes: WP_003640836.1 or WP_003640923.1 or WP_003642405.1 or WP_003644030.1 or WP_003645837.1 or WP_003646364.1 or WP_011101549.1
   Rhea 15901, 15902; KEGG R01518; MetaNetX MNXR102547

26. 1,4-alpha-glucan branching enzyme (glycogen -> bglycogen), EC 2.4.1.18
   Glycogen C6H10O5 -> Branching glycogen  (cytosol)
   Genes: WP_223843905.1
   MetaNetX MNXR100155

27. Glycogen debranching enzyme (bglycogen -> glycogen), EC 2.4.1.18
   Branching glycogen -> Glycogen C6H10O5  (cytosol)
   MetaNetX MNXR100155

Genes: WP_011101391.1, WP_003643976.1, WP_011101591.1, WP_003641904.1, WP_003646508.1, WP_003642759.1, WP_003641650.1, WP_003643989.1, WP_003644859.1, WP_003643991.1, WP_003643974.1, WP_011100958.1, WP_223843905.1, WP_003641645.1, WP_003641646.1, WP_011102225.1, WP_011101568.1, WP_003644304.1, WP_011101842.1, WP_003642078.1, WP_003644108.1, WP_003644197.1, WP_011100973.1, WP_003639044.1, WP_003640822.1, WP_011101671.1, WP_011101672.1, WP_003640604.1, WP_003641045.1, WP_003640836.1, WP_003640923.1, WP_003642405.1, WP_003644030.1, WP_003645837.1, WP_003646364.1, WP_011101549.1, WP_003646028.1, WP_003640603.1, WP_003643975.1